Path2Models BMID000000140651: Reactions with no subsystem (part 2 of 2)
Organism: Mycoplasma crocodyli (strain ATCC 51981 / MP145)
206 reactions and 114 genes.

108. MNXR20389_i, EC 1.4.4.2
   glycine + a [glycine-cleavage complex H protein] N6-lipoyl-L-lysine <-> a [glycine-cleavage complex H protein] N6-aminomethyldihydrolipoyl-L-lysine + CO(2)  (intracellular)

109. R09094 (MNXR55423_i)
   H(+) + formate <-> CO(2) + H2  (intracellular)

110. MNXR24112_i, EC 1.2.4.1
   H(+) + pyruvate + a [pyruvate dehydrogenase E2 protein] N6-lipoyl-L-lysine <-> CO(2) + a [pyruvate dehydrogenase E2 protein] N6-S-acetyldihydrolipoyl-L-lysine  (intracellular)
   Genes: MetaCyc_GI47_402_MONOMER or MetaCyc_GI47_403_MONOMER

111. MNXR62612_i
   Thiamine diphosphate + a [pyruvate dehydrogenase E2 protein] N6-S-acetyldihydrolipoyl-L-lysine <-> a [pyruvate dehydrogenase E2 protein] N6-lipoyl-L-lysine + 2-Hydroxyethyl-ThPP  (intracellular)
   Genes: MetaCyc_GI47_402_MONOMER or MetaCyc_GI47_403_MONOMER

112. MNXR3069_i, EC 1.1.1.42
   D-threo-isocitrate(3-) + NADP(+) <-> CO(2) + 2-oxoglutarate + NADPH  (intracellular)

113. MNXR24255_i
   beta-D-ribose <-> aldehydo-D-ribose  (intracellular)

114. MNXR5507_i, EC 3.2.2.-
   H2O + cytidine <-> aldehydo-D-ribose + cytosine  (intracellular)

115. MNXR24172_i, EC 3.2.2.1
   H2O + guanosine <-> aldehydo-D-ribose + guanine  (intracellular)

116. MNXR6175_i, EC 3.2.2.3
   H2O + uridine <-> uracil + aldehydo-D-ribose  (intracellular)

117. MNXR20082_i, EC 3.2.2.7
   H2O + adenosine <-> adenine + aldehydo-D-ribose  (intracellular)

118. MNXR21667_i, EC 2.4.2.1
   5'-chloro-5'-deoxyadenosine + phosphate <-> 5-chloro-5-deoxyribose 1-phosphate + adenine  (intracellular)
   Genes: MetaCyc_GI47_240_MONOMER

119. MNXR21687_i, EC 2.4.2.1
   5'-deoxy-5'-fluoroadenosine + phosphate <-> 5-fluoro-5-deoxy-D-ribose-1-phosphate + adenine  (intracellular)
   Genes: MetaCyc_GI47_240_MONOMER

120. MNXR21688_i, EC 5.3.1.-
   5-fluoro-5-deoxy-D-ribose-1-phosphate <-> 5-fluoro-5-deoxy-d-ribulose-1-phosphate  (intracellular)

121. MNXR21689_i
   fluoroacetaldehyde + glycerone phosphate <-> 5-fluoro-5-deoxy-d-ribulose-1-phosphate  (intracellular)

122. MNXR24137_i, EC 3.2.2.27
   uracil + an AP(apurinic or apyrimidinic) site created by glycosylic bond cleavage <-> a DNA with uracil  (intracellular)
   Genes: MetaCyc_GI47_309_MONOMER

123. MNXR62026_i, EC 2.1.2.9
   (6S)-5,6,7,8-tetrahydrofolate + N-formylmethionyl-tRNA(fMet) <-> 10-formyltetrahydrofolate(2-) + L-methionyl-tRNA(fMet)  (intracellular)
   Genes: MetaCyc_GI47_548_MONOMER

124. MNXR61623_i, EC 2.8.3.9
   acetoacetate + butanoyl-CoA <-> butyrate + acetoacetyl-CoA  (intracellular)

125. fluoroacetaldehyde:L-threonine aldehydetransferase (MNXR8202_i), EC 2.2.1.8
   4-fluoro-L-threonine zwitterion + acetaldehyde <-> L-threonine zwitterion + fluoroacetaldehyde  (intracellular)
   Genes: MetaCyc_GI47_307_MONOMER

126. MNXR22478_i, EC 3.2.1.1
   starch + H2O <-> a large-branched glucan  (intracellular)
   Genes: MetaCyc_GI47_714_MONOMER

127. MNXR62415_i, EC 3.2.1.52
   H2O + an N-acetyl-D-galactosalaminyl-[glycoprotein] <-> Polysaccharide + N-acetyl-beta-D-galactosamine  (intracellular)
   Genes: MetaCyc_GI47_698_MONOMER or MetaCyc_GI47_699_MONOMER

128. MNXR61712_i, EC 3.2.1.52
   an N-acetyl-β-D-hexosaminide + H2O <-> an N-acetyl-β-D-hexosamine + A  (intracellular)
   Genes: MetaCyc_GI47_698_MONOMER or MetaCyc_GI47_699_MONOMER

129. MNXR61711_i, EC 3.2.1.50
   A + N-acetyl-α-D-glucosamine <-> H2O + N-acetyl-alpha-D-glucosaminide  (intracellular)
   Genes: MetaCyc_GI47_640_MONOMER or MetaCyc_GI47_676_MONOMER

130. MNXR62645_i, EC 3.2.1.52
   H2O + beta-D-GlcpNAc-(1->4)-beta-D-GlcpNAc-(1->4)-beta-D-GlcpNAc <-> N-acetyl-D-glucosamine + N,N'-diacetylchitobiose  (intracellular)
   Genes: MetaCyc_GI47_698_MONOMER or MetaCyc_GI47_699_MONOMER

131. MNXR9193_i, EC 5.4.99.28
   a tRNA pseudouridine32 <-> a tRNA uridine32  (intracellular)
   Genes: MetaCyc_GI47_684_MONOMER

132. MNXR9197_i, EC 5.4.99.20
   a 23S rRNA pseudouridine2457 <-> a 23S rRNA uridine2457  (intracellular)
   Genes: MetaCyc_GI47_684_MONOMER

133. MNXR9199_i, EC 5.4.99.22
   a pseudouridine2605 in 23S rRNA <-> a 23S rRNA uridine2605  (intracellular)
   Genes: MetaCyc_GI47_445_MONOMER or MetaCyc_GI47_684_MONOMER

134. MNXR21745_i, EC 5.4.99.24
   a 23S rRNA pseudouridine955/2504/2580 <-> a 23S rRNA uridine955/2504/2580  (intracellular)
   Genes: MetaCyc_GI47_684_MONOMER

135. MNXR9198_i, EC 5.4.99.21
   a 23S rRNA pseudouridine2604 <-> a uridine2604 in 23S rRNA  (intracellular)
   Genes: MetaCyc_GI47_684_MONOMER

136. MNXR21744_i, EC 5.4.99.23
   a 23S rRNA pseudouridine1911/1915/1917 <-> a 23S rRNA uridine1911/1915/1917  (intracellular)
   Genes: MetaCyc_GI47_684_MONOMER

137. MNXR8754_i, EC 5.1.3.3, 5.1.3.-
   beta-D-galactose <-> alpha-D-galactose  (intracellular)

138. MNXR20373_i, EC 2.7.1.6
   H(+) + alpha-D-galactose 1-phosphate(2-) + ADP <-> ATP + alpha-D-galactose  (intracellular)

139. MNXR62083_i, EC 2.4.2.2
   H(+) + pyrimidine nucleoside + phosphate <-> alpha-D-ribose 1-phosphate(2-) + pyrimidine nucleobase  (intracellular)
   Genes: MetaCyc_GI47_241_MONOMER

140. MNXR37237_i, EC 2.4.2.1
   purine ribonucleoside + phosphate <-> alpha-D-ribose 1-phosphate(2-) + purine nucleobase  (intracellular)
   Genes: MetaCyc_GI47_240_MONOMER

141. RXN-14029
   a purine 2'-deoxyribonucleoside: + phosphate <-> purine nucleobase + 2-deoxy-alpha-D-ribose 1-phosphate(2-)  (intracellular)
   Genes: MetaCyc_GI47_240_MONOMER

142. MNXR37677_i, EC 2.4.2.1
   purine ribonucleoside + arsenate(2-) <-> ribose-1-arsenate + purine nucleobase  (intracellular)
   Genes: MetaCyc_GI47_240_MONOMER

143. MNXR9196_i, EC 5.4.99.19
   a 16S rRNA pseudouridine516 <-> a 16S rRNA uridine516  (intracellular)
   Genes: MetaCyc_GI47_602_MONOMER

144. MNXR61645_i, EC 3.1.21.1
   double-stranded DNA <-> a 5' phosphodinucleotide + a 5'-phosphooligonucleotide  (intracellular)
   Genes: MetaCyc_GI47_593_MONOMER

145. MNXR63859_i, EC 3.1.11.5
   double-stranded DNA <-> a 5'-phosphooligonucleotide  (intracellular)
   Genes: MetaCyc_GI47_763_MONOMER

146. RXN-14023
   glycolaldehyde + H(+) + NADPH <-> ethylene glycol + NADP(+)  (intracellular)
   Genes: MetaCyc_GI47_528_MONOMER

147. MNXR62516_i, EC 1.2.1.-
   H(+) + H(+) + apo-4'-lycopenoate + NADPH <-> apo-4'-lycopenal + H2O + NADP(+)  (intracellular)
   Genes: MetaCyc_GI47_528_MONOMER

148. MNXR5632_i, EC 1.1.1.-, 1.1.1.42
   H(+) + oxalatosuccinate(3-) + NADPH <-> D-threo-isocitrate(3-) + NADP(+)  (intracellular)

149. MNXR444_i, EC 4.2.1.3
   H2O + cis-aconitate(3-) <-> D-threo-isocitrate(3-)  (intracellular)

150. MNXR24139_i, EC 3.2.2.23
   an AP(apurinic or apyrimidinic) site created by glycosylic bond cleavage <-> a damaged DNA (purine or pyrimidine)  (intracellular)
   Genes: MetaCyc_GI47_238_MONOMER

151. MNXR20567_i, EC 2.7.1.59
   H(+) + N-acetyl-D-glucosamine 6-phosphate + ADP <-> N-acetyl-beta-D-glucosamine + ATP  (intracellular)
   Genes: MetaCyc_GI47_182_MONOMER

152. MNXR63890_i, EC 3.2.1.52
   N-acetyl-beta-D-glucosamine + 1,6-anhydro-N-acetyl-beta-muramate <-> N-acetyl-β-D-glucosamine(anhydrous)-N-acetylmuramate + H2O  (intracellular)
   Genes: MetaCyc_GI47_698_MONOMER or MetaCyc_GI47_699_MONOMER

153. Nomega,Nomega'-dimethyl-L-arginine dimethylamidohydrolase (MNXR7023_i), EC 3.5.3.18
   H2O + N(omega),N(omega)-dimethyl-L-arginine <-> L-citrulline zwitterion + dimethylaminium  (intracellular)
   Genes: MetaCyc_GI47_226_MONOMER

154. MNXR63871_i
   ADP + single-stranded DNA + phosphate <-> a supercoiled duplex DNA + ATP  (intracellular)
   Genes: MetaCyc_GI47_229_MONOMER or MetaCyc_GI47_432_MONOMER

155. MNXR63637_i, EC 2.6.1.-
   H(+) + an aminated amine donor + vanillin <-> vanillylamine + a deaminated amine donor  (intracellular)
   Genes: MetaCyc_GI47_371_MONOMER

156. MNXR63873_i, EC 2.7.7.-
   single-stranded DNA <-> a short RNA Segment  (intracellular)
   Genes: MetaCyc_GI47_273_MONOMER

157. MNXR19655_i, EC 3.1.22.4
   DNA combined with exogenous DNA to form a recombinational junction <-> resolution of recombinational junction formation of two intact strands  (intracellular)
   Genes: MetaCyc_GI47_216_MONOMER

158. MNXR24194_i, EC 5.99.1.-
   a DNA segment <-> a DNA segment in reverse orientation  (intracellular)
   Genes: MetaCyc_GI47_172_MONOMER

159. MNXR48354_i, EC 5.4.99.12
   a tRNA pseudouridine38-40 <-> a tRNA uridine38-40  (intracellular)
   Genes: MetaCyc_GI47_165_MONOMER

160. RXN-14026
   CMP + H2O <-> cytidine + phosphate  (intracellular)
   Genes: MetaCyc_GI47_157_MONOMER

161. MNXR2316_i, EC 6.3.3.2
   (6R)-5,10-methenyltetrahydrofolate + ADP + phosphate <-> (6S)-5-formyltetrahydrofolate(2-) + ATP  (intracellular)

162. MNXR61744_i, EC 3.4.11.18
   H2O + a protein with N-terminal methionine <-> L-methionine zwitterion + a peptide  (intracellular)
   Genes: MetaCyc_GI47_150_MONOMER

163. MNXR61474_i, EC 1.8.4.12
   thioredoxin + a protein-L-methionine-(R)-S-oxide <-> thioredoxin disulfide + H2O + L-methionine zwitterion  (intracellular)
   Genes: MetaCyc_GI47_164_MONOMER

164. L-methionine:thioredoxin-disulfide S-oxidoreductase [L-methionine (R)-S-oxide-forming] (MNXR3501_i), EC 1.8.4.14
   thioredoxin + L-methionine (R)-S-oxide zwitterion <-> thioredoxin disulfide + H2O + L-methionine zwitterion  (intracellular)
   Genes: MetaCyc_GI47_164_MONOMER

165. MNXR63596_i, EC 1.8.4.11
   thioredoxin + a protein-L-methionine-(S)-S-oxide <-> thioredoxin disulfide + H2O + L-methionine zwitterion  (intracellular)
   Genes: MetaCyc_GI47_582_MONOMER

166. MNXR63926_i, EC 1.11.1.15
   thioredoxin + alkyl hydroperoxide <-> thioredoxin disulfide + H2O + a primary alcohol  (intracellular)
   Genes: MetaCyc_GI47_555_MONOMER

167. Glycerophosphodiester glycerophosphohydrolase (MNXR59196_i), EC 3.1.4.46
   H2O + glycerol 1-phosphodiester <-> H(+) + sn-glycerol 3-phosphate(2-) + a primary alcohol  (intracellular)
   Genes: MetaCyc_GI47_122_MONOMER

168. MNXR55516_i, EC 1.1.5.3, 1.1.99.5
   Ubiquinone-8 + sn-glycerol 3-phosphate(2-) <-> ubiquinol-8 + glycerone phosphate  (intracellular)
   Genes: MetaCyc_GI47_754_MONOMER

169. MNXR49865_i, EC 1.1.5.3
   glycerone phosphate + an electron-transfer-related quinol <-> an electron-transfer-related quinone + sn-glycerol 3-phosphate(2-)  (intracellular)
   Genes: MetaCyc_GI47_754_MONOMER

170. MNXR63900_i, EC 1.1.5.3
   L-glutamine residue + sn-glycerol 3-phosphate(2-) <-> an ubiquinol + glycerone phosphate  (intracellular)

171. MNXR63856_i
   sn-glycerol 1-phosphate(2-) + a diacylglycerol prolipoprotein <-> a prolipoprotein + sn-glycerol 3-phosphate(2-)  (intracellular)
   Genes: MetaCyc_GI47_636_MONOMER

172. MNXR61799_i, EC 3.4.23.36
   a prolipoprotein + H2O <-> a cleaved lipoprotein signal peptide + lipoprotein  (intracellular)
   Genes: MetaCyc_GI47_194_MONOMER

173. MNXR64198_i
   thioredoxin <-> thioredoxin disulfide + 2 e(-)  (intracellular)

174. 2'-Deoxyribonucleoside diphosphate:oxidized-thioredoxin 2'-oxidoreductase (MNXR7457_i), EC 1.17.4.1
   thioredoxin + ribonucleoside diphosphate <-> thioredoxin disulfide + H2O + 2'-deoxyribonucleoside diphosphate  (intracellular)
   Genes: MetaCyc_GI47_734_MONOMER or MetaCyc_GI47_733_MONOMER or MetaCyc_GI47_735_MONOMER

175. MNXR61748_i, EC 3.4.11.7
   a peptide + L-glutamate <-> a L-glutamyl peptide + H2O  (intracellular)
   Genes: MetaCyc_GI47_341_MONOMER

176. MNXR61741_i, EC 3.4.11.-, 3.4.11.13, 3.4.11.22, 3.4.11.23
   H2O + protein polypeptide chain <-> an L-amino acid + a peptide  (intracellular)
   Genes: MetaCyc_GI47_617_MONOMER

177. MNXR61739_i, EC 3.4.11.1, 3.4.11.14, 3.4.11.16, 3.4.11.9, 3.4.16.5, 3.4.17.1, 3.4.17.18, 3.4.17.19
   H2O + a peptide <-> an L-amino acid + a peptide  (intracellular)
   Genes: MetaCyc_GI47_91_MONOMER or MetaCyc_GI47_617_MONOMER or MetaCyc_GI47_628_MONOMER or MetaCyc_GI47_111_MONOMER

178. MNXR61742_i, EC 3.4.11.15, 3.4.11.20, 3.4.11.21, 3.4.11.3, 3.4.11.6, 3.4.18.1, 3.4.21.-, 3.4.21.1, 3.4.21.10, 3.4.21.100, 3.4.21.102, 3.4.21.103, 3.4.21.106, 3.4.21.107, 3.4.21.108, 3.4.21.109, 3.4.21.112, 3.4.21.117, 3.4.21.118, 3.4.21.12, 3.4.21.19, 3.4.21.2, 3.4.21.20, 3.4.21.25, 3.4.21.26, 3.4.21.3, 3.4.21.34, 3.4.21.35, 3.4.21.36, 3.4.21.37, 3.4.21.39, 3.4.21.4, 3.4.21.48, 3.4.21.49, 3.4.21.50, 3.4.21.53, 3.4.21.57, 3.4.21.59, 3.4.21.61, 3.4.21.62, 3.4.21.63, 3.4.21.64, 3.4.21.65, 3.4.21.66, 3.4.21.67, 3.4.21.70, 3.4.21.71, 3.4.21.76, 3.4.21.78, 3.4.21.79, 3.4.21.80, 3.4.21.81, 3.4.21.82, 3.4.21.90, 3.4.21.91, 3.4.21.92, 3.4.21.93, 3.4.21.94, 3.4.21.96, 3.4.21.97, 3.4.21.99, 3.4.22.1, 3.4.22.10, 3.4.22.15, 3.4.22.16, 3.4.22.2, 3.4.22.25, 3.4.22.27, 3.4.22.3, 3.4.22.30, 3.4.22.31, 3.4.22.32, 3.4.22.33, 3.4.22.34, 3.4.22.35, 3.4.22.37, 3.4.22.38, 3.4.22.39, 3.4.22.41, 3.4.22.42, 3.4.22.43, 3.4.22.44, 3.4.22.46, 3.4.22.47, 3.4.22.48, 3.4.22.50, 3.4.22.51, 3.4.22.52, 3.4.22.6, 3.4.22.67, 3.4.22.7, 3.4.22.8, 3.4.23.1, 3.4.23.12, 3.4.23.16, 3.4.23.18, 3.4.23.19, 3.4.23.2, 3.4.23.20, 3.4.23.21, 3.4.23.22, 3.4.23.23, 3.4.23.24, 3.4.23.25, 3.4.23.26, 3.4.23.28, 3.4.23.29, 3.4.23.3, 3.4.23.30, 3.4.23.31, 3.4.23.32, 3.4.23.34, 3.4.23.40, 3.4.23.41, 3.4.23.42, 3.4.23.44, 3.4.23.47, 3.4.23.49, 3.4.23.5, 3.4.24.1, 3.4.24.11, 3.4.24.12, 3.4.24.15, 3.4.24.17, 3.4.24.18, 3.4.24.20, 3.4.24.21, 3.4.24.22, 3.4.24.23, 3.4.24.24, 3.4.24.25, 3.4.24.26, 3.4.24.27, 3.4.24.28, 3.4.24.29, 3.4.24.30, 3.4.24.31, 3.4.24.33, 3.4.24.34, 3.4.24.35, 3.4.24.36, 3.4.24.37, 3.4.24.38, 3.4.24.39, 3.4.24.40, 3.4.24.41, 3.4.24.42, 3.4.24.43, 3.4.24.44, 3.4.24.45, 3.4.24.46, 3.4.24.47, 3.4.24.48, 3.4.24.49, 3.4.24.50, 3.4.24.51, 3.4.24.52, 3.4.24.53, 3.4.24.54, 3.4.24.6, 3.4.24.60, 3.4.24.61, 3.4.24.62, 3.4.24.63, 3.4.24.65, 3.4.24.66, 3.4.24.67, 3.4.24.69, 3.4.24.72, 3.4.24.73, 3.4.24.74, 3.4.24.78, 3.4.24.81, 3.4.24.83, 3.4.24.85, 3.4.25.1, 5.3.4.1
   protein polypeptide chain <-> a peptide  (intracellular)
   Genes: MetaCyc_GI47_225_MONOMER or MetaCyc_GI47_7_MONOMER

179. MNXR61809_i, EC 3.4.24.57
   H2O + a O-sialoglycoprotein <-> a peptide  (intracellular)
   Genes: MetaCyc_GI47_38_MONOMER

180. MNXR61747_i, EC 3.4.11.5
   L-proline + a peptide <-> a L-prolyl peptide + H2O  (intracellular)
   Genes: MetaCyc_GI47_695_MONOMER

181. RXN-14025
   UMP(2-) + H2O <-> uridine + phosphate  (intracellular)
   Genes: MetaCyc_GI47_157_MONOMER

182. MNXR19648_i, EC 3.1.21.2
   an AP(apurinic or apyrimidinic) site created by glycosylic bond cleavage <-> AP site removed from DNA  (intracellular)
   Genes: MetaCyc_GI47_95_MONOMER

183. Formyl-L-methionyl peptide amidohydrolase (MNXR7342_i), EC 3.5.1.88
   H2O + formyl-L-methionyl peptide <-> H(+) + formate + methionyl peptide  (intracellular)
   Genes: MetaCyc_GI47_62_MONOMER

184. MNXR14429_i, EC 3.1.3.2, 3.6.1.29, 3.6.1.5
   H(+) + 2 H(+) + UMP(2-) + 2 phosphate <-> UTP (3-) + 2 H2O  (intracellular)

185. MNXR24364_i
   H2O + an oxidized flavodoxin + dUTP(3-) <-> UTP (3-) + a reduced flavodoxin  (intracellular)

186. MNXR24365_i
   H2O + dATP + an oxidized flavodoxin <-> ATP + a reduced flavodoxin  (intracellular)

187. MNXR24366_i
   H2O + dGTP(3-) + an oxidized flavodoxin <-> a reduced flavodoxin + GTP  (intracellular)

188. MNXR24363_i
   H2O + dCTP(3-) + an oxidized flavodoxin <-> a reduced flavodoxin + CTP(3-)  (intracellular)

189. MNXR9881_i, EC 3.6.1.5
   2 H2O + CTP(3-) <-> H(+) + 2 H(+) + CMP + 2 phosphate  (intracellular)

190. MNXR62606_i, EC 3.1.1.29
   H2O + Asn-tRNA(Asn) <-> 2 H(+) + L-asparagine zwitterion + tRNA(Asn)  (intracellular)
   Genes: MetaCyc_GI47_762_MONOMER

191. MNXR61873_i, EC 3.1.1.29
   H2O + N-substituted aminoacyl-tRNA <-> an N-substituted amino acid + polynucleotide  (intracellular)
   Genes: MetaCyc_GI47_762_MONOMER

192. MNXR61981_i, EC 4.2.2.1
   hyaluronate <-> 4-deoxy-beta-D-gluc-4-enuronosyl-(1->3)-N-acetyl-D-galactosamine  (intracellular)
   Genes: MetaCyc_GI47_675_MONOMER

193. MNXR49336_i, EC 5.2.1.8
   peptidylproline (ω = 180) <-> peptidylproline (ω = 0)  (intracellular)
   Genes: MetaCyc_GI47_668_MONOMER

194. MNXR61838_i, EC 5.99.1.3
   ATP + double-stranded DNA <-> a negatively supercoiled DNA + ADP + phosphate  (intracellular)
   Genes: MetaCyc_GI47_89_MONOMER or MetaCyc_GI47_643_MONOMER

195. MNXR20040_i, EC 5.99.1.2
   a negatively supercoiled DNA <-> a relaxed DNA  (intracellular)
   Genes: MetaCyc_GI47_52_MONOMER or MetaCyc_GI47_624_MONOMER or MetaCyc_GI47_442_MONOMER

196. MNXR52112_i, EC 1.3.5.4
   succinate(2-) + a menaquinone <-> a menaquinol + fumarate(2-)  (intracellular)

197. MNXR38007_i, EC 2.3.1.51
   1-palmitoyl-sn-glycerol 3-phosphate + a palmitoyl-[acp] <-> dipalmitoyl phosphatidate + holo-[acyl-carrier protein]  (intracellular)
   Genes: MetaCyc_GI47_509_MONOMER

198. MNXR63931_i, EC 2.3.1.51
   a 1,2-diacylglycerol-3-phosphate + holo-[acyl-carrier protein] <-> 1-acyl-sn-glycerol 3-phosphate + a 2,3,4-saturated fatty acyl-[acp]  (intracellular)
   Genes: MetaCyc_GI47_509_MONOMER

199. acyl-ACP:1-acyl-sn-glycerol-3-phosphate 2-O-acyltransferase (MNXR61131_i), EC 2.3.1.51
   a 1,2-diacylglycerol-3-phosphate + holo-[acyl-carrier protein] <-> 1-acyl-sn-glycerol 3-phosphate + acyl-[acyl-carrier protein]  (intracellular)
   Genes: MetaCyc_GI47_509_MONOMER

200. BIOMASS_REACTION
   glycine + L-tyrosine zwitterion + L-aspartate(1-) + L-lysinium(1+) + L-threonine zwitterion + L-isoleucine zwitterion + L-leucine zwitterion + L-valine zwitterion + L-argininium(1+) + L-asparagine zwitterion + glutamate(1-) + L-glutamine zwitterion + L-proline + L-histidine zwitterion + L-alanine zwitterion + L-serine + L-cysteine zwitterion + L-methionine zwitterion + L-phenylalanine + L-tryptophan zwitterion + AMP + GMP(3-) + CMP + UMP(2-) + dAMP + dGMP(2-) + dCMP(2-) + dTMP + glycogen + ATP -> ADP + phosphate + biomass  (biomass)

201. MNXR63987_i, EC 1.17.4.-
   H2O + dADP + an oxidized NrdH glutaredoxin-like protein <-> ADP + a reduced NrdH glutaredoxin-like protein  (intracellular)

202. MNXR63988_i, EC 1.17.4.-
   H2O + dGDP + an oxidized NrdH glutaredoxin-like protein <-> GDP(2-) + a reduced NrdH glutaredoxin-like protein  (intracellular)

203. MNXR62119_i, EC 1.17.4.-
   CDP + an oxidized NrdH glutaredoxin-like protein <-> H2O + dCDP + a reduced NrdH glutaredoxin-like protein  (intracellular)

204. MNXR63986_i, EC 1.17.4.-
   UDP + a reduced NrdH glutaredoxin-like protein <-> H2O + dUDP + an oxidized NrdH glutaredoxin-like protein  (intracellular)

205. ATP:protein phosphotransferase (MNXR59119_i), EC 2.7.1.13, 2.7.11.1, 2.7.11.10, 2.7.11.11, 2.7.11.12, 2.7.11.13, 2.7.11.17, 2.7.11.21, 2.7.11.22, 2.7.11.24, 2.7.11.25, 2.7.11.30, 2.7.11.8, 2.7.11.9, 2.7.12.1, 2.7.12.2
   ATP + protein polypeptide chain <-> a phosphoprotein + ADP  (intracellular)
   Genes: MetaCyc_GI47_281_MONOMER or MetaCyc_GI47_302_MONOMER

206. Phosphoprotein phosphohydrolase (MNXR59120_i), EC 3.1.3.16
   H2O + a phosphoprotein <-> protein polypeptide chain + phosphate  (intracellular)
   Genes: MetaCyc_GI47_301_MONOMER